De Novo Triacylglycerol Biosynthesis TG(22:0/i-15:0/a-13:0) (PW163175)

Organism: Bos taurus
Category: Metabolic
Propagated by homology from PW037480

Reactions among these elements:
1. Dihydroxyacetone phosphate + NADH => Glycerol 3-phosphate + NAD; catalyst: Glycerol-3-phosphate dehydrogenase [NAD(+)], cytoplasmic (GPD1)
2. Docosanoyl-CoA + Glycerol 3-phosphate => Coenzyme A + LysoPA(22:0/0:0); catalyst: Glycerol-3-phosphate acyltransferase (GNPAT)
3. LysoPA(22:0/0:0) + Isopentadecanoyl-CoA => Coenzyme A + PA(22:0/i-15:0); catalyst: 1-Acyl-sn-glycerol-3-phosphate acyltransferase (AGPAT1)
4. PA(22:0/i-15:0) + Water => DG(22:0/i-15:0/0:0) + Phosphate; catalyst: Phosphatidate phosphatase
5. DG(22:0/i-15:0/0:0) + Anteisotridecanoyl-CoA => TG(22:0/i-15:0/a-13:0) + Coenzyme A; catalyst: Diacylglycerol O-acyltransferase

Proteins:
Glycerol-3-phosphate dehydrogenase [NAD(+)], cytoplasmic (GPD1, Q5EA88)

Metabolites:
Anteisotridecanoyl-CoA; Coenzyme A; DG(22:0/i-15:0/0:0); Dihydroxyacetone phosphate; Docosanoyl-CoA; Glycerol 3-phosphate; Hydrogen Ion; Isopentadecanoyl-CoA; LysoPA(22:0/0:0); NAD; NADH; PA(22:0/i-15:0); Phosphate; TG(22:0/i-15:0/a-13:0); Water

Description:
A triglyceride (TG, triacylglycerol, TAG, or triacylglyceride) is an ester derived from glycerol and three fatty acids. Triglycerides are the main constituents of body fat in humans and other animals, as well as vegetable fat. They are also present in the blood to enable the bidirectional transference of adipose fat and blood glucose from the liver, and are a major component of human skin oils. (Wikipedia) De novo biosynthesis of triglycerides is also known as the phosphatidic acid pathway, and it is mainly associated with the liver and adipose tissue. All membrane-localized enzymes are coloured dark green in the image. First, dihydroxyacetone phosphate (or glycerone phosphate) from glycolysis is used by the cytosolic enzyme glycerol-3-phosphate dehydrogenase [NAD(+)] to synthesize sn-glycerol 3-phosphate. Second, the mitochondrial outer membrane enzyme glycerol-3-phosphate acyltransferase esterifies an acyl-group to the sn-1 position of sn-glycerol 3-phosphate to form 1-acyl-sn-glycerol 3-phosphate (lysophosphatidic acid or LPA). The next three steps are localized to the endoplasmic reticulum membrane. The enzyme 1-acyl-sn-glycerol-3-phosphate acyltransferase converts LPA into phosphatidic acid (1,2-diacyl-sn-glycerol 3-phosphate) by esterifying an acyl-group to the sn-2 position of the glycerol backbone. Next, magnesium-dependent phosphatidate phosphatase catalyzes the conversion of phosphatidic acid into diacylglycerol. Last, the enzyme diacylglycerol O-acyltransferase synthesizes triacylglycerol from diacylglycerol and a fatty acyl-CoA.